Fatty acid synthesis in Pseudomonas monteilii NBRC 103158 = DSM 14164 (part 2 of 2)
Subsystem of AGORA 1.03 Pseudomonas monteilii NBRC 103158 = DSM 14164, a genome-scale metabolic model of Pseudomonas monteilii NBRC 103158 = DSM 14164. It holds 135 reactions and 25 genes.

68. 8-methyl-decanoyl-ACPmalonyl-[acyl-carrier-protein] C-acyltransferase (decarboxylating) (3OAS8M10)
   8-methyl-decanoyl-ACP + proton + Malonyl-[acyl-carrier protein] → 10-methyl-3-oxo-dodecanoyl-ACP + acyl carrier protein + carbon dioxide  (cytosol)
   Genes: g.242449.CDS.3821 and g.242449.CDS.3070

69. 10-methyl-3-oxo-dodecanoyl-ACPNADP+ oxidoreductase (3OAR10M12)
   10-methyl-3-oxo-dodecanoyl-ACP + proton + Nicotinamide adenine dinucleotide phosphate - reduced ⇌ 10-methyl-3-hydroxy-dodecanoyl-ACP + Nicotinamide adenine dinucleotide phosphate  (cytosol)
   Genes: g.242449.CDS.2298 or g.242449.CDS.4163 or g.242449.CDS.2294 or g.242449.CDS.3048 or g.242449.CDS.3585 or g.242449.CDS.5455

70. 10-methyl-3-hydroxy-dodecanoyl-ACP hydro-lyase (3HAD10M12)
   10-methyl-3-hydroxy-dodecanoyl-ACP → 10-methyl-trans-dodec-2-enoyl-ACP + Water  (cytosol)
   Genes: unknown gene

71. 10mtddec2eACP[c][e]:nad[c]P+ oxidoreductase (A-specific) (EAR10M12)
   10-methyl-trans-dodec-2-enoyl-ACP + proton + Nicotinamide adenine dinucleotide phosphate - reduced → 10-methyl-dodecanoyl-ACP + Nicotinamide adenine dinucleotide phosphate  (cytosol)
   Genes: g.242449.CDS.1389

72. 4-methyl-pentanoyl-ACPmalonyl-[acyl-carrier-protein] C-acyltransferase (decarboxylating) (3OAS4M5)
   4-methyl-pentanoyl-ACP + proton + Malonyl-[acyl-carrier protein] → 6-methyl-3-oxo-heptanoyl-ACP + acyl carrier protein + carbon dioxide  (cytosol)
   Genes: g.242449.CDS.3821 and g.242449.CDS.3070

73. 6-methyl-3-oxo-heptanoyl-ACPNADP+ oxidoreductase (3OAR6M7)
   6-methyl-3-oxo-heptanoyl-ACP + proton + Nicotinamide adenine dinucleotide phosphate - reduced ⇌ 6-methyl-3-hydroxy-heptanoyl-ACP + Nicotinamide adenine dinucleotide phosphate  (cytosol)
   Genes: g.242449.CDS.2294 or g.242449.CDS.4163 or g.242449.CDS.2298 or g.242449.CDS.3048 or g.242449.CDS.3585 or g.242449.CDS.5455

74. 3-oxoacyl-[acyl-carrier-protein] synthase (n-C6:0) (3OAS60), EC 2.3.1.86
   Butyryl-ACP (n-C4:0ACP) + proton + Malonyl-[acyl-carrier protein] → 3-Oxohexanoyl-[acyl-carrier protein] + acyl carrier protein + carbon dioxide  (cytosol)
   Genes: (g.242449.CDS.3070 and g.242449.CDS.3821) or (g.242449.CDS.5475 or g.242449.CDS.2805)

75. 3-oxoacyl-[acyl-carrier-protein] reductase (n-C6:0) (3OAR60), EC 1.1.1.100, 2.3.1.-, 2.3.1.85
   3-Oxohexanoyl-[acyl-carrier protein] + proton + Nicotinamide adenine dinucleotide phosphate - reduced ⇌ (R)-3-Hydroxyhexanoyl-[acyl-carrier protein] + Nicotinamide adenine dinucleotide phosphate  (cytosol)
   Genes: g.242449.CDS.5455 or g.242449.CDS.3585 or g.242449.CDS.3048 or g.242449.CDS.4163 or g.242449.CDS.2298 or g.242449.CDS.2294

76. 6-methyl-heptanoyl-ACPmalonyl-[acyl-carrier-protein] C-acyltransferase (decarboxylating) (3OAS6M7)
   6-methyl-heptanoyl-ACP + proton + Malonyl-[acyl-carrier protein] → 8-methyl-3-oxo-nonanoyl-ACP + acyl carrier protein + carbon dioxide  (cytosol)
   Genes: g.242449.CDS.3821 and g.242449.CDS.3070

77. 8-methyl-3-oxo-nonanoyl-ACPNADP+ oxidoreductase (3OAR8M9)
   8-methyl-3-oxo-nonanoyl-ACP + proton + Nicotinamide adenine dinucleotide phosphate - reduced ⇌ 8-methyl-3-hydroxy-nonanoyl-ACP + Nicotinamide adenine dinucleotide phosphate  (cytosol)
   Genes: g.242449.CDS.4163 or g.242449.CDS.2294 or g.242449.CDS.2298 or g.242449.CDS.3585 or g.242449.CDS.5455 or g.242449.CDS.3048

78. 3-oxoacyl-[acyl-carrier-protein] synthase (n-C8:0) (3OAS80), EC 2.3.1.86
   proton + Hexanoyl-ACP (n-C6:0ACP) + Malonyl-[acyl-carrier protein] → 3-Oxooctanoyl-[acyl-carrier protein] + acyl carrier protein + carbon dioxide  (cytosol)
   Genes: (g.242449.CDS.3821 and g.242449.CDS.3070) or (g.242449.CDS.5475 or g.242449.CDS.2805)

79. 3-oxoacyl-[acyl-carrier-protein] reductase (n-C8:0) (3OAR80), EC 1.1.1.100, 2.3.1.-, 2.3.1.85
   3-Oxooctanoyl-[acyl-carrier protein] + proton + Nicotinamide adenine dinucleotide phosphate - reduced ⇌ (R)-3-Hydroxyoctanoyl-[acyl-carrier protein] + Nicotinamide adenine dinucleotide phosphate  (cytosol)
   Genes: g.242449.CDS.5455 or g.242449.CDS.3585 or g.242449.CDS.3048 or g.242449.CDS.4163 or g.242449.CDS.2294 or g.242449.CDS.2298

80. 8-methyl-nonanoyl-ACPmalonyl-[acyl-carrier-protein] C-acyltransferase (decarboxylating) (3OAS8M9)
   8-methyl-nonanoyl-ACP + proton + Malonyl-[acyl-carrier protein] → 10-methyl-3-oxo-undecanoyl-ACP + acyl carrier protein + carbon dioxide  (cytosol)
   Genes: g.242449.CDS.3070 and g.242449.CDS.3821

81. 10-methyl-3-oxo-undecanoyl-ACPNADP+ oxidoreductase (3OAR10M11)
   10-methyl-3-oxo-undecanoyl-ACP + proton + Nicotinamide adenine dinucleotide phosphate - reduced ⇌ 10-methyl-3-hydroxy-undecanoyl-ACP + Nicotinamide adenine dinucleotide phosphate  (cytosol)
   Genes: g.242449.CDS.3048 or g.242449.CDS.3585 or g.242449.CDS.5455 or g.242449.CDS.2298 or g.242449.CDS.4163 or g.242449.CDS.2294

82. beta-ketoacyl-ACP synthase (KAS14), EC 2.3.1.-, 2.3.1.179, 2.3.1.180
   Acetyl-ACP + proton + Malonyl-[acyl-carrier protein] → acyl carrier protein + Acetoacetyl-ACP + carbon dioxide  (cytosol)
   Genes: (g.242449.CDS.3070 and g.242449.CDS.3821) or (g.242449.CDS.5475 or g.242449.CDS.2805)

83. 3-oxoacyl-[acyl-carrier-protein] reductase (n-C4:0) (3OAR40), EC 1.1.1.100
   Acetoacetyl-ACP + proton + Nicotinamide adenine dinucleotide phosphate - reduced ⇌ (3R)-3-Hydroxyacyl-[acyl-carrier protein] + Nicotinamide adenine dinucleotide phosphate  (cytosol)
   Genes: g.242449.CDS.4163 or g.242449.CDS.2298 or g.242449.CDS.2294 or g.242449.CDS.3585 or g.242449.CDS.5455 or g.242449.CDS.3048

84. 3-hydroxy-palmetoyl-ACP synthesis (KAS_HP)
   2 proton + Malonyl-[acyl-carrier protein] + Myristoyl-ACP (n-C14:0ACP) + Nicotinamide adenine dinucleotide phosphate - reduced → R-3-hydroxypalmitoyl-[acyl-carrier protein] + acyl carrier protein + carbon dioxide + Nicotinamide adenine dinucleotide phosphate  (cytosol)

85. 10mtundec2eACP[c][e]:nad[c]P+ oxidoreductase (A-specific) (EAR10M11)
   10-methyl-trans-undec-2-enoyl-ACP + proton + Nicotinamide adenine dinucleotide phosphate - reduced → 10-methyl-undecanoyl-ACP + Nicotinamide adenine dinucleotide phosphate  (cytosol)
   Genes: g.242449.CDS.1389

86. enoyl-[acyl-carrier-protein] reductase (NADPH) (n-C12:0) (EAR120y), EC 2.3.1.86
   proton + Nicotinamide adenine dinucleotide phosphate - reduced + trans-Dodec-2-enoyl-[acyl-carrier protein] → Dodecanoyl-ACP (n-C12:0ACP) + Nicotinamide adenine dinucleotide phosphate  (cytosol)
   Genes: g.242449.CDS.1389

87. enoyl-[acyl-carrier-protein] reductase (NADH) (n-C12:1) (EAR121x), EC 1.3.1.9
   proton + Nicotinamide adenine dinucleotide - reduced + trans-3-cis-5-dodecenoyl-[acyl-carrier protein] → cis-dodec-5-enoyl-[acyl-carrier protein] (n-C12:1) + Nicotinamide adenine dinucleotide  (cytosol)

88. 12mttritec2eACP[c][e]:nad[c]P+ oxidoreductase (A-specific) (EAR12M13)
   12-methyl-trans-tridec-2-enoyl-ACP + proton + Nicotinamide adenine dinucleotide phosphate - reduced → 12-methyl-tridecanoyl-ACP + Nicotinamide adenine dinucleotide phosphate  (cytosol)
   Genes: g.242449.CDS.1389

89. enoyl-[acyl-carrier-protein] reductase (NADPH) (n-C14:0) (EAR140y), EC 2.3.1.86
   proton + Nicotinamide adenine dinucleotide phosphate - reduced + trans-Tetradec-2-enoyl-[acyl-carrier protein] → Myristoyl-ACP (n-C14:0ACP) + Nicotinamide adenine dinucleotide phosphate  (cytosol)
   Genes: g.242449.CDS.1389

90. 14mtpentdec2eACP[c][e]:nad[c]P+ oxidoreductase (A-specific) (EAR14M15)
   14-methyl-trans-pentadec-2-enoyl-ACP + proton + Nicotinamide adenine dinucleotide phosphate - reduced → 14-methyl-pentadecanoyl-ACP + Nicotinamide adenine dinucleotide phosphate  (cytosol)
   Genes: g.242449.CDS.1389

91. enoyl-[acyl-carrier-protein] reductase (NADPH) (n-C16:0) (EAR160y), EC 1.3.1.10
   proton + Nicotinamide adenine dinucleotide phosphate - reduced + trans-Hexadec-2-enoyl-[acyl-carrier protein] → Nicotinamide adenine dinucleotide phosphate + Palmitoyl-ACP (n-C16:0ACP)  (cytosol)
   Genes: g.242449.CDS.1389

92. enoyl-[acyl-carrier-protein] reductase (NADH) (n-C16:1) (EAR161x), EC 1.3.1.9
   proton + Nicotinamide adenine dinucleotide - reduced + trans-3-cis-9-palmitoleoyl-[acyl-carrier protein] → cis-hexadec-9-enoyl-[acyl-carrier protein] (n-C16:1) + Nicotinamide adenine dinucleotide  (cytosol)

93. enoyl-[acyl-carrier-protein] reductase (NADPH) (n-C18:0) (EAR180y), EC 1.3.1.10
   proton + Nicotinamide adenine dinucleotide phosphate - reduced + trans-octadec-2-enoyl-[acyl-carrier protein] → Nicotinamide adenine dinucleotide phosphate + Octadecanoyl-ACP (n-C18:0ACP)  (cytosol)
   Genes: g.242449.CDS.1389

94. enoyl-[acyl-carrier-protein] reductase (NADH) (n-C18:1) (EAR181x), EC 1.3.1.9
   proton + Nicotinamide adenine dinucleotide - reduced + trans-3-cis-11-vacceoyl-[acyl-carrier protein] → Nicotinamide adenine dinucleotide + cis-octadec-11-enoyl-[acyl-carrier protein] (n-C18:1)  (cytosol)

95. enoyl-[acyl-carrier-protein] reductase (NADPH) (n-C4:0) (EAR40y), EC 2.3.1.86
   But-2-enoyl-[acyl-carrier protein] + proton + Nicotinamide adenine dinucleotide phosphate - reduced → Butyryl-ACP (n-C4:0ACP) + Nicotinamide adenine dinucleotide phosphate  (cytosol)
   Genes: g.242449.CDS.1389

96. 4mtpent2eACP[c][e]:nad[c]P+ oxidoreductase (A-specific) (EAR4M5)
   4-methyl-trans-pent-2-enoyl-ACP + proton + Nicotinamide adenine dinucleotide phosphate - reduced → 4-methyl-pentanoyl-ACP + Nicotinamide adenine dinucleotide phosphate  (cytosol)
   Genes: g.242449.CDS.1389

97. enoyl-[acyl-carrier-protein] reductase (NADPH) (n-C6:0) (EAR60y), EC 2.3.1.86
   proton + Nicotinamide adenine dinucleotide phosphate - reduced + trans-Hex-2-enoyl-[acyl-carrier protein] → Hexanoyl-ACP (n-C6:0ACP) + Nicotinamide adenine dinucleotide phosphate  (cytosol)
   Genes: g.242449.CDS.1389

98. 6mthept2eACP[c][e]:nad[c]P+ oxidoreductase (A-specific) (EAR6M7)
   6-methyl-trans-hept-2-enoyl-ACP + proton + Nicotinamide adenine dinucleotide phosphate - reduced → 6-methyl-heptanoyl-ACP + Nicotinamide adenine dinucleotide phosphate  (cytosol)
   Genes: g.242449.CDS.1389

99. enoyl-[acyl-carrier-protein] reductase (NADPH) (n-C8:0) (EAR80y), EC 2.3.1.86
   proton + Nicotinamide adenine dinucleotide phosphate - reduced + trans-Oct-2-enoyl-[acyl-carrier protein] → Nicotinamide adenine dinucleotide phosphate + Octanoyl-ACP (n-C8:0ACP)  (cytosol)
   Genes: g.242449.CDS.1389

100. 8mtnon2eACP[c][e]:nad[c]P+ oxidoreductase (A-specific) (EAR8M9)
   8-methyl-trans-non-2-enoyl-ACP + proton + Nicotinamide adenine dinucleotide phosphate - reduced → 8-methyl-nonanoyl-ACP + Nicotinamide adenine dinucleotide phosphate  (cytosol)
   Genes: g.242449.CDS.1389

101. 3-hydroxyacyl-CoA dehydratase (3-hydroxyisobutyryl-CoA) (ECOAH12), EC 4.2.1.17
   2-Methylprop-2-enoyl-CoA + Water → (S)-3-Hydroxyisobutyryl-CoA  (cytosol)
   Genes: (g.242449.CDS.4522 or g.242449.CDS.2494) or (g.242449.CDS.4245 or g.242449.CDS.4334 or g.242449.CDS.710 or g.242449.CDS.4804)

102. 2-Methylprop-2-enoyl-CoA (2-Methylbut-2-enoyl-CoA) (ECOAH9)
   2-methylcrotonoyl-CoA(4-) + Water ⇌ (2S,3S)-3-hydroxy-2-methylbutanoyl-CoA(4-)  (cytosol)
   Genes: g.242449.CDS.4804 or g.242449.CDS.710 or g.242449.CDS.4334 or g.242449.CDS.4245

103. 3-hydroxyacyl-CoA dehydrogenase (2-Methylacetoacetyl-CoA) (HACD9), EC 1.1.1.178, 1.1.1.35
   (2S,3S)-3-hydroxy-2-methylbutanoyl-CoA(4-) + Nicotinamide adenine dinucleotide ⇌ 2-methylacetoacetyl-CoA(4-) + proton + Nicotinamide adenine dinucleotide - reduced  (cytosol)
   Genes: (unknown gene and (g.242449.CDS.2373 or g.242449.CDS.4804)) or (g.242449.CDS.2373 or g.242449.CDS.4804)

104. fatty-acid--CoA ligase (tetradecanoate) (FACOAL140)
   ATP + Coenzyme A + tetradecanoate (n-C14:0) ⇌ AMP + Diphosphate + Tetradecanoyl-CoA (n-C14:0CoA)  (cytosol)
   Genes: g.242449.CDS.1812 or g.242449.CDS.3582 or g.242449.CDS.1176 or g.242449.CDS.1988 or g.242449.CDS.2707

105. fatty-acid--CoA ligase (hexadecanoate) (FACOAL160), EC 6.2.1.3
   ATP + Coenzyme A + Hexadecanoate (n-C16:0) ⇌ AMP + Palmitoyl-CoA (n-C16:0CoA) + Diphosphate  (cytosol)
   Genes: g.242449.CDS.1812 or g.242449.CDS.1176 or g.242449.CDS.3582 or g.242449.CDS.1988 or g.242449.CDS.2707

106. Fatty-Acid- Coenzyme A Ligase (Hexadecenoate) (FACOAL161)
   ATP + Coenzyme A + Hexadecenoate (n-C16:1) ⇌ AMP + Hexadecenoyl-CoA (n-C16:1CoA) + Diphosphate  (cytosol)
   Genes: g.242449.CDS.1988 or g.242449.CDS.2707 or g.242449.CDS.1812 or g.242449.CDS.3582 or g.242449.CDS.1176

107. fatty-acid--CoA ligase (octadecanoate) (FACOAL180), EC 6.2.1.3
   ATP + Coenzyme A + octadecanoate (n-C18:0) ⇌ AMP + Diphosphate + Stearoyl-CoA (n-C18:0CoA)  (cytosol)
   Genes: g.242449.CDS.1988 or g.242449.CDS.2707 or g.242449.CDS.1176 or g.242449.CDS.3582 or g.242449.CDS.1812

108. fatty-acid--CoA ligase (octadecenoate) (FACOAL181)
   ATP + Coenzyme A + octadecenoate (n-C18:1) ⇌ AMP + Octadecenoyl-CoA (n-C18:1CoA) + Diphosphate  (cytosol)
   Genes: g.242449.CDS.1988 or g.242449.CDS.2707 or g.242449.CDS.3582 or g.242449.CDS.1176 or g.242449.CDS.1812

109. fatty-acid--CoA ligase (ANTEISO15) (FACOALAI15)
   ATP + Coenzyme A + Fatty acid (Anteiso-C15:0) ⇌ fa4coa,Anteiso-C15:0 CoA Anteisopentadecanoyl-CoA + AMP + Diphosphate  (cytosol)
   Genes: g.242449.CDS.2707 or g.242449.CDS.1988 or g.242449.CDS.1812 or g.242449.CDS.3582 or g.242449.CDS.1176

110. fatty-acid--CoA ligase (ANTEISO17) (FACOALAI17)
   ATP + Coenzyme A + Fatty acid (Anteiso-C17:0) ⇌ fa12coa,Anteiso-C17:0 CoA Anteisoheptadecanoyl-CoA + AMP + Diphosphate  (cytosol)
   Genes: g.242449.CDS.2707 or g.242449.CDS.1988 or g.242449.CDS.1812 or g.242449.CDS.3582 or g.242449.CDS.1176

111. fatty-acid--CoA ligase (ISO14) (FACOALI14)
   ATP + Coenzyme A + Fatty acid (Iso-C14:0) ⇌ AMP + fa1coa,Iso-C14:0 CoA Isotetradecanoyl-CoA + Diphosphate  (cytosol)
   Genes: g.242449.CDS.2707 or g.242449.CDS.1988 or g.242449.CDS.1812 or g.242449.CDS.3582 or g.242449.CDS.1176

112. fatty-acid--CoA ligase (ISO15) (FACOALI15)
   ATP + Coenzyme A + Fatty acid (Iso-C15:0) ⇌ AMP + fa3coa,Iso-C15:0 CoA Isopentadecanoyl-CoA + Diphosphate  (cytosol)
   Genes: g.242449.CDS.1988 or g.242449.CDS.2707 or g.242449.CDS.3582 or g.242449.CDS.1176 or g.242449.CDS.1812

113. fatty-acid--CoA ligase (ISO16) (FACOALI16)
   ATP + Coenzyme A + Fatty acid (iso-C16:0) ⇌ AMP + fa6coa,Iso-C16:0 CoA Isohexadecanoyl-CoA + Diphosphate  (cytosol)
   Genes: g.242449.CDS.2707 or g.242449.CDS.1988 or g.242449.CDS.1176 or g.242449.CDS.3582 or g.242449.CDS.1812

114. fatty-acid--CoA ligase (ISO17) (FACOALI17)
   ATP + Coenzyme A + Fatty acid (Iso-C17:0) ⇌ AMP + fa11coa, Iso-C17:0 CoA Isoheptadecanoyl-CoA + Diphosphate  (cytosol)
   Genes: g.242449.CDS.3582 or g.242449.CDS.1176 or g.242449.CDS.1812 or g.242449.CDS.1988 or g.242449.CDS.2707

115. fatty-acid-CoA ligase (isobutyrate) (FACOALib)
   ATP + Coenzyme A + Isobutyrate, 2-Methylpropanoate → AMP + isobutyryl-CoA(4-) + Diphosphate  (cytosol)

116. fatty-acid-CoA ligase (isovalerate) (FACOALiv)
   ATP + Coenzyme A + Isovalerate, 3-Methylbutanoate → AMP + Isovaleryl-CoA + Diphosphate  (cytosol)

117. 3-hydroxyacyl-CoA dehydrogenase (acetoacetyl-CoA) (HACD1), EC 1.1.1.35
   Acetoacetyl-CoA + proton + Nicotinamide adenine dinucleotide - reduced ⇌ (S)-3-hydroxybutanoyl-CoA(4-) + Nicotinamide adenine dinucleotide  (cytosol)
   Genes: ((g.242449.CDS.2373 or g.242449.CDS.4804) and unknown gene) or (g.242449.CDS.4804 or g.242449.CDS.2373)

118. 3-hydroxyacyl-CoA dehydratase (3-hydroxybutanoyl-CoA) (ECOAH1), EC 4.2.1.150, 4.2.1.17, 4.2.1.55
   (S)-3-hydroxybutanoyl-CoA(4-) ⇌ crotonoyl-CoA(4-) + Water  (cytosol)
   Genes: g.242449.CDS.4245 or g.242449.CDS.4334 or g.242449.CDS.710 or g.242449.CDS.4804

119. 3-hydroxyacyl-CoA dehydrogenase (3-oxohexanoyl-CoA) (HACD2), EC 1.1.1.211, 1.1.1.35
   3-Oxohexanoyl-CoA + proton + Nicotinamide adenine dinucleotide - reduced ⇌ (S)-3-Hydroxyhexanoyl-CoA + Nicotinamide adenine dinucleotide  (cytosol)
   Genes: ((g.242449.CDS.2373 or g.242449.CDS.4804) and unknown gene) or (g.242449.CDS.2373 or g.242449.CDS.4804)

120. 3-hydroxyacyl-CoA dehydrogenase (3-oxooctanoyl-CoA) (HACD3), EC 1.1.1.211, 1.1.1.35
   3-Oxooctanoyl-CoA + proton + Nicotinamide adenine dinucleotide - reduced ⇌ (S)-3-Hydroxyoctanoyl-CoA + Nicotinamide adenine dinucleotide  (cytosol)
   Genes: (unknown gene and (g.242449.CDS.2373 or g.242449.CDS.4804)) or (g.242449.CDS.2373 or g.242449.CDS.4804)

121. 3-hydroxyacyl-CoA dehydratase (3-hydroxyoctanoyl-CoA) (ECOAH3), EC 4.2.1.17, 4.2.1.74
   (S)-3-Hydroxyoctanoyl-CoA ⇌ Water + trans-Oct-2-enoyl-CoA  (cytosol)
   Genes: g.242449.CDS.710 or g.242449.CDS.4804 or g.242449.CDS.4245 or g.242449.CDS.4334

122. acyl-CoA dehydrogenase (octanoyl-CoA), reversed (ACOAD3rev)
   proton + Nicotinamide adenine dinucleotide - reduced + trans-Oct-2-enoyl-CoA → Nicotinamide adenine dinucleotide + Octanoyl-CoA (n-C8:0CoA)  (cytosol)
   Genes: g.242449.CDS.1317 or g.242449.CDS.4223

123. 3-hydroxyacyl-CoA dehydrogenase (3-oxodecanoyl-CoA) (HACD4), EC 1.1.1.211, 1.1.1.35
   3-Oxodecanoyl-CoA + proton + Nicotinamide adenine dinucleotide - reduced ⇌ (S)-3-Hydroxydecanoyl-CoA + Nicotinamide adenine dinucleotide  (cytosol)
   Genes: (unknown gene and (g.242449.CDS.2373 or g.242449.CDS.4804)) or (g.242449.CDS.2373 or g.242449.CDS.4804)

124. 3-hydroxyacyl-CoA dehydratase (3-hydroxydecanoyl-CoA) (ECOAH4), EC 4.2.1.17, 4.2.1.74
   (S)-3-Hydroxydecanoyl-CoA ⇌ trans-Dec-2-enoyl-CoA + Water  (cytosol)
   Genes: g.242449.CDS.710 or g.242449.CDS.4804 or g.242449.CDS.4245 or g.242449.CDS.4334

125. acyl-CoA dehydrogenase (decanoyl-CoA), reversed (ACOAD4rev)
   trans-Dec-2-enoyl-CoA + proton + Nicotinamide adenine dinucleotide - reduced → Decanoyl-CoA (n-C10:0CoA) + Nicotinamide adenine dinucleotide  (cytosol)
   Genes: g.242449.CDS.4223 or g.242449.CDS.1317

126. 3-hydroxyacyl-CoA dehydrogenase (3-oxododecanoyl-CoA) (HACD5), EC 1.1.1.211, 1.1.1.35
   3-Oxododecanoyl-CoA + proton + Nicotinamide adenine dinucleotide - reduced ⇌ (S)-3-Hydroxydodecanoyl-CoA + Nicotinamide adenine dinucleotide  (cytosol)
   Genes: (unknown gene and (g.242449.CDS.4804 or g.242449.CDS.2373)) or (g.242449.CDS.2373 or g.242449.CDS.4804)

127. 3-hydroxyacyl-CoA dehydratase (3-hydroxydodecanoyl-CoA) (ECOAH5), EC 4.2.1.17, 4.2.1.74
   (S)-3-Hydroxydodecanoyl-CoA ⇌ trans-Dodec-2-enoyl-CoA + Water  (cytosol)
   Genes: g.242449.CDS.4804 or g.242449.CDS.710 or g.242449.CDS.4334 or g.242449.CDS.4245

128. acyl-CoA dehydrogenase (dodecanoyl-CoA), reversed (ACOAD5rev)
   trans-Dodec-2-enoyl-CoA + proton + Nicotinamide adenine dinucleotide - reduced → Dodecanoyl-CoA (n-C12:0CoA) + Nicotinamide adenine dinucleotide  (cytosol)
   Genes: g.242449.CDS.4223 or g.242449.CDS.1317

129. 3-hydroxyacyl-CoA dehydrogenase (3-oxotetradecanoyl-CoA) (HACD6), EC 1.1.1.211, 1.1.1.35
   3-Oxotetradecanoyl-CoA + proton + Nicotinamide adenine dinucleotide - reduced ⇌ (S)-3-Hydroxytetradecanoyl-CoA + Nicotinamide adenine dinucleotide  (cytosol)
   Genes: (unknown gene and (g.242449.CDS.4804 or g.242449.CDS.2373)) or (g.242449.CDS.4804 or g.242449.CDS.2373)

130. 3-hydroxyacyl-CoA dehydratase (3-hydroxytetradecanoyl-CoA) (ECOAH6), EC 4.2.1.17, 4.2.1.74
   (S)-3-Hydroxytetradecanoyl-CoA ⇌ Water + trans-Tetradec-2-enoyl-CoA  (cytosol)
   Genes: g.242449.CDS.4804 or g.242449.CDS.710 or g.242449.CDS.4334 or g.242449.CDS.4245

131. acyl-CoA dehydrogenase (tetradecanoyl-CoA), reversed (ACOAD6rev)
   proton + Nicotinamide adenine dinucleotide - reduced + trans-Tetradec-2-enoyl-CoA → Nicotinamide adenine dinucleotide + Tetradecanoyl-CoA (n-C14:0CoA)  (cytosol)
   Genes: g.242449.CDS.4223 or g.242449.CDS.1317

132. 3-hydroxyacyl-CoA dehydrogenase (3-oxohexadecanoyl-CoA) (HACD7), EC 1.1.1.211, 1.1.1.35
   3-oxopalmitoyl-CoA(4-) + proton + Nicotinamide adenine dinucleotide - reduced ⇌ (S)-3-Hydroxyhexadecanoyl-CoA + Nicotinamide adenine dinucleotide  (cytosol)
   Genes: (unknown gene and (g.242449.CDS.2373 or g.242449.CDS.4804)) or (g.242449.CDS.4804 or g.242449.CDS.2373)

133. 3-hydroxyacyl-CoA dehydratase (3-hydroxyhexadecanoyl-CoA) (ECOAH7), EC 4.2.1.17, 4.2.1.74
   (S)-3-Hydroxyhexadecanoyl-CoA ⇌ Water + trans-Hexadec-2-enoyl-CoA  (cytosol)
   Genes: g.242449.CDS.4245 or g.242449.CDS.4334 or g.242449.CDS.710 or g.242449.CDS.4804

134. acyl-CoA dehydrogenase (hexadecanoyl-CoA), irreversible (ACOAD7i)
   proton + trans-Hexadec-2-enoyl-CoA + Nicotinamide adenine dinucleotide - reduced → Nicotinamide adenine dinucleotide + Palmitoyl-CoA (n-C16:0CoA)  (cytosol)
   Genes: g.242449.CDS.4223 or g.242449.CDS.1317

135. 3-hydroxyadipyl-CoA dehydrogenase (NADH) (HADPCOADH3), EC 1.1.1.157, 1.1.1.35
   (3S)-3-Hydroxyadipyl-CoA + Nicotinamide adenine dinucleotide → proton + Nicotinamide adenine dinucleotide - reduced + 3-Oxoadipyl-CoA  (cytosol)
   Genes: ((g.242449.CDS.2373 or g.242449.CDS.4804) and unknown gene) or (g.242449.CDS.4804 or g.242449.CDS.2373)